A KEGG organism pathway
Organism: Chryseobacterium sp. PCH239 (Prokaryotes > Bacteria > Bacteroidota > Chryseobacterium)
The steps and any description are KEGG's general ones. This genome's genes are matched to them by orthology.

Reaction sequence 1:
Step 1: D-Glucose 1-phosphate => dTDP-glucose. dTTP + D-Glucose 1-phosphate <=> Diphosphate + dTDP-glucose (R02328, EC 2.7.7.24). Catalysed by glucose-1-phosphate thymidylyltransferase: KBP46_12015, rfbA (KBP46_13160).
Step 2: dTDP-glucose => dTDP-4-oxo-6-deoxy-D-glucose. dTDP-glucose <=> dTDP-4-oxo-6-deoxy-D-glucose + H2O (R06513, EC 4.2.1.46). Catalysed by dTDP-glucose 4,6-dehydratase: rfbB (KBP46_13155).
Step 3: dTDP-4-oxo-6-deoxy-D-glucose <=> dTDP-4-dehydro-beta-L-rhamnose (R06514, EC 5.1.3.13). Catalysed by dTDP-4-dehydrorhamnose 3,5-epimerase: rfbC (KBP46_20105).
Step 4: dTDP-4-dehydro-beta-L-rhamnose => dTDP-L-rhamnose. dTDP-L-rhamnose + NADP+ <=> dTDP-4-dehydro-beta-L-rhamnose + NADPH + H+ (R02777, EC 1.1.1.133). Catalysed by dTDP-4-dehydrorhamnose reductase: rfbD (KBP46_17050).

Further reactions:
* D-Glucose 1-phosphate <=> D-Glucose 6-phosphate (R08639, EC 5.4.2.2). Catalysed by phosphoglucomutase: KBP46_02350.
* D-Glucose => D-Glucose 6-phosphate. ATP + D-Glucose <=> ADP + D-Glucose 6-phosphate (R00299, EC 2.7.1.2). Catalysed by glucokinase: KBP46_08075; glucokinase: KBP46_15810.

The pathway described above: Streptomycin biosynthesis - Chryseobacterium sp. PCH239
KEGG pathway chrh00521
Class: Metabolism > Biosynthesis of other secondary metabolites

Modules complete in this genome:
* dTDP-L-Rha biosynthesis, Glc-1P => dTDP-L-Rha (M00793)
